Pathway: Inositol phosphate metabolism - Streptococcus pneumoniae ATCC 700669 (serotype 23F ST81 lineage)
KEGG pathway sne00562
Organism: Streptococcus pneumoniae ATCC 700669 (serotype 23F ST81 lineage) (Prokaryotes > Bacteria > Bacilli > Streptococcus)
Genes are placed on KEGG's reference pathway by orthology. The organism may not use every step.
Class: Metabolism > Carbohydrate metabolism

Reactions
- 1D-myo-Inositol 3-phosphate => myo-Inositol. 1D-myo-Inositol 3-phosphate + H2O <=> myo-Inositol + Orthophosphate (R01187, EC 3.1.3.25). Catalysed by myo-inositol-1(or 4)-monophosphatase: SPN23F13680.
- Inositol 1-phosphate => myo-Inositol. Inositol 1-phosphate + H2O <=> myo-Inositol + Orthophosphate (R01185, EC 3.1.3.25). Catalysed by myo-inositol-1(or 4)-monophosphatase: SPN23F13680.
- Glycerone phosphate => D-Glyceraldehyde 3-phosphate. D-Glyceraldehyde 3-phosphate <=> Glycerone phosphate (R01015, EC 5.3.1.1). Catalysed by triosephosphate isomerase (TIM): tpi (SPN23F15910).
- myo-Inositol 4-phosphate => myo-Inositol. myo-Inositol 4-phosphate + H2O <=> myo-Inositol + Orthophosphate (R01186, EC 3.1.3.25). Catalysed by myo-inositol-1(or 4)-monophosphatase: SPN23F13680.
